Pathway: Caprolactam degradation - Pseudoalteromonas sp. R3
KEGG pathway psrr00930
Organism: Pseudoalteromonas sp. R3 (Prokaryotes > Bacteria > other Gammaproteobacteria > Pseudoalteromonas)
Projected from a reference pathway through KEGG orthologs, so not all of it need apply to this organism.
Class: Metabolism > Xenobiotics biodegradation and metabolism

## Reactions
epsilon-Caprolactone => 6-Hydroxyhexanoic acid. epsilon-Caprolactone + H2O <=> 6-Hydroxyhexanoic acid (R03751, EC 3.1.1.17). Catalysed by gluconolactonase: ELR70_10245.
5-Carboxy-2-pentenoyl-CoA => (3S)-3-Hydroxyadipyl-CoA. 5-Carboxy-2-pentenoyl-CoA + H2O <=> (3S)-3-Hydroxyadipyl-CoA (R06942, EC 4.2.1.17). Catalysed by 3-hydroxyacyl-CoA dehydrogenase / enoyl-CoA hydratase / 3-hydroxybutyryl-CoA epimerase / enoyl-CoA isomerase: fadB (ELR70_04955).
(3S)-3-Hydroxyadipyl-CoA => 3-Oxoadipyl-CoA. (3S)-3-Hydroxyadipyl-CoA + NAD+ <=> 3-Oxoadipyl-CoA + NADH + H+ (R06941, EC 1.1.1.35). Catalysed by 3-hydroxyacyl-CoA dehydrogenase / enoyl-CoA hydratase / 3-hydroxybutyryl-CoA epimerase / enoyl-CoA isomerase: fadB.
